S_salivarius (behzadk/ParaGEM): Nucleotides and nucleic acids
Organism: an organism or community that the file does not name
10 reactions and 3 genes.
The model file names no subsystems; reactions are grouped by the subsystem or pathway that their identifiers have in BiGG, VMH, KEGG or MetaCyc, so a group may be only a fragment of its pathway.

1. 3  nucleotidase  3  AMP (3NUCLE1), EC 3.1.3.6
   H2O + 3'-AMP => Adenosine + Phosphate  (cytosol)
   Genes: DSM20560_01588

2. 3  nucleotidase  3  UMP (3NUCLE2), EC 3.1.3.6
   H2O + 3'-UMP => Phosphate + Uridine  (cytosol)
   Genes: DSM20560_01588

3. 3  nucleotidase  3  cMP (3NUCLE3), EC 3.1.3.6
   H2O + 3'-cmp => Cytidine + Phosphate  (cytosol)
   Genes: DSM20560_01588

4. 3  nucleotidase  guanosine 3  phosphate (3NUCLE4), EC 3.1.3.6
   H2O + 3'-GMP => Guanosine + Phosphate  (cytosol)
   Genes: DSM20560_01588

5. NAD kinase  GTP (NADK1), EC 2.7.1.23
   GTP + NAD+ => GDP + H+ + NADP+  (cytosol)
   Genes: DSM20560_00723

6. NAD kinase  dATP (NADK2), EC 2.7.1.23
   DATP + NAD+ => DADP + H+ + NADP+  (cytosol)
   Genes: DSM20560_00723

7. NAD kinase  dGTP (NADK3), EC 2.7.1.23
   DGTP + NAD+ => DGDP + H+ + NADP+  (cytosol)
   Genes: DSM20560_00723

8. NAD kinase  dCTP (NADK4), EC 2.7.1.23
   DCTP + NAD+ => DCDP + H+ + NADP+  (cytosol)
   Genes: DSM20560_00723

9. NAD kinase  dTTP (NADK5), EC 2.7.1.23
   DTTP + NAD+ => DTDP + H+ + NADP+  (cytosol)
   Genes: DSM20560_00723

10. Phosphoribosylaminoimidazole synthetase (PRAIS_1), EC 6.3.3.1
   ATP + 2-(Formamido)-N1-(5-phospho-D-ribosyl)acetamidine => ADP + 5-amino-1-(5-phospho-D-ribosyl)imidazole + H+ + Phosphate  (cytosol)
   Genes: DSM20560_00026

Genes: DSM20560_01588, DSM20560_00723, DSM20560_00026